Thiamine metabolism in Ligilactobacillus ruminis
Subsystem of Lactobacillus ruminis strain WC1T17 (Tjmoutinho/Lactobacillus), a genome-scale metabolic model of Ligilactobacillus ruminis. It holds 4 reactions and 4 genes.
The model file names no subsystems; reactions are grouped by the subsystem or pathway that their identifiers have in BiGG, VMH, KEGG or MetaCyc, so a group may be only a fragment of its pathway.

- ATP + Thiamin <-> AMP + TPP + H+ in the cytosol. ATP:thiamine diphosphotransferase (EC 2.7.6.2), encoded by 1623_._13_._peg_._392.
- ATP + H+ + Thiamine phosphate <-> ADP + TPP in the cytosol. ATP:thiamin-phosphate phosphotransferase (EC 2.7.4.16), encoded by 1623_._13_._peg_._939.
- H2O + Thiamin -> H+ + Toxopyrimidine + 4-Methyl-5--2-hydroxyethyl-thiazole in the cytosol. Thiamin hydrolase (EC 3.5.99.2), encoded by 1623_._13_._peg_._791.
- Pyruvate + H+ + Glyceraldehyde3-phosphate -> CO2 + 1-deoxy-D-xylulose5-phosphate in the cytosol. 1-Deoxy-D-xylulose-5-phosphate pyruvate-lyase (carboxylating) (EC 2.2.1.7), encoded by 1623_._13_._peg_._1780.

Genes: 1623_._13_._peg_._392, 1623_._13_._peg_._791, 1623_._13_._peg_._1780, 1623_._13_._peg_._939